Reactions with no subsystem in Sorangium cellulosum So ce56 (part 2 of 2)
Subsystem of KBase model GCF_000067165.1, a genome-scale metabolic model of Sorangium cellulosum So ce56. It holds 233 reactions and 284 genes.

reaction | equation | compartment | EC | gene rule | PMID
rxn05376_c0: 12-methyl-3-oxo-tetra-decanoyl-ACP:NADP+ oxidoreductase | NADPH + H+ + 12-methyl-3-oxo-tetra-decanoyl-ACP <=> NADP + 12-methyl-3-hydroxy-tetra-decanoyl-ACP | cytosol | 1.1.1.0 | SCE_RS29745 and SCE_RS05175 and SCE_RS38430 and SCE_RS19560 and SCE_RS17180 and SCE_RS31890 and SCE_RS08480 and SCE_RS27215 and SCE_RS47550 and SCE_RS18775 | -
rxn05377_c0: 12-methyl-3-hydroxy-tetra-decanoyl-ACP hydro-lyase | 12-methyl-3-hydroxy-tetra-decanoyl-ACP => H2O + 12-methyl-trans-tetra-dec-2-enoyl-ACP | cytosol | 4.2.1.0 | - | -
rxn05378_c0: 12-methyl-trans-tetra-dec-2-enoyl-ACP:NADP+ oxidoreductase (A-specific) | NADPH + H+ + 12-methyl-trans-tetra-dec-2-enoyl-ACP => NADP + 12-methyl-tetra-decanoyl-ACP | cytosol | 1.3.1.0 | SCE_RS25075 and SCE_RS45155 and SCE_RS13405 and SCE_RS49610 | -
rxn05379_c0: 12-methyl-tetra-decanoyl-ACP:malonyl-[acyl-carrier-protein] C-acyltransferase (decarboxylating) | Malonyl-acyl-carrierprotein- + 12-methyl-tetra-decanoyl-ACP => CO2 + ACP + 14-methyl-3-oxo-hexa-decanoyl-ACP | cytosol | 2.3.1.0 | SCE_RS06315 and SCE_RS44875 and SCE_RS12925 and SCE_RS13355 and SCE_RS41210 and SCE_RS19570 and SCE_RS30435 and SCE_RS25945 and SCE_RS19550 | -
rxn05380_c0: 14-methyl-3-oxo-hexa-decanoyl-ACP:NADP+ oxidoreductase | NADPH + H+ + 14-methyl-3-oxo-hexa-decanoyl-ACP <=> NADP + 14-methyl-3-hydroxy-hexa-decanoyl-ACP | cytosol | 1.1.1.0 | SCE_RS29745 and SCE_RS38430 and SCE_RS05175 and SCE_RS19560 and SCE_RS17180 and SCE_RS31890 and SCE_RS08480 and SCE_RS27215 and SCE_RS47550 and SCE_RS18775 | -
rxn05381_c0: 14-methyl-3-hydroxy-hexa-decanoyl-ACP hydro-lyase | 14-methyl-3-hydroxy-hexa-decanoyl-ACP => H2O + 14-methyl-trans-hexa-dec-2-enoyl-ACP | cytosol | 4.2.1.0 | - | -
rxn05382_c0: 14-methyl-trans-hexa-dec-2-enoyl-ACP:NADP+ oxidoreductase (A-specific) | NADPH + H+ + 14-methyl-trans-hexa-dec-2-enoyl-ACP => NADP + 14-methyl-hexa-decanoyl-ACP | cytosol | 1.3.1.0 | SCE_RS25075 and SCE_RS45155 and SCE_RS13405 and SCE_RS49610 | -
rxn10311_c0: anteisoheptadecanoyl-lipoteichoic acid synthesis (n=24), linked, N-acetylglucosamine substituted | 24 UDP-N-acetylglucosamine + Anteisoheptadecanoyllipoteichoic acid (n=24), linked, unsubstituted <=> 24 UDP + Anteisoheptadecanoyllipoteichoic acid (n=24), linked, N-acetyl-D-glucosamine | cytosol | 2.7.8.- | SCE_RS37515 and SCE_RS36620 | -
rxn00973_c0: citrate hydroxymutase | Citrate <=> Isocitrate | cytosol | 4.2.1.3 | SCE_RS20130 and SCE_RS41675 | -
rxn02632_c0: (S,S)-Butane-2,3-diol:NAD+ oxidoreductase | NAD + (S,S)-2,3-Butanediol <=> NADH + H+ + (S)-Acetoin | cytosol | - | SCE_RS48565 | -
rxn13783_c0: DNA replication | => DNA replication | cytosol | - | SCE_RS19215 and SCE_RS22845 and SCE_RS04670 and SCE_RS44135 and SCE_RS36150 and SCE_RS36790 and SCE_RS10400 and SCE_RS22815 and SCE_RS26260 and SCE_RS38790 and SCE_RS46460 and SCE_RS13485 and SCE_RS27195 and SCE_RS16170 and SCE_RS35165 and SCE_RS10405 and SCE_RS51640 and SCE_RS09205 and SCE_RS41820 and SCE_RS19080 and SCE_RS33280 and SCE_RS13025 and SCE_RS00005 and SCE_RS08970 and SCE_RS01345 and SCE_RS22865 and SCE_RS14565 and SCE_RS13495 and SCE_RS18060 and SCE_RS41830 and SCE_RS22840 | -
rxn12008_c0: rxn12008 | Isopentenyldiphosphate + all-trans-Heptaprenyl diphosphate => PPi + H+ + Farnesylfarnesylgeraniol | cytosol | 2.5.1.- | SCE_RS15445 | -
rxn12637_c0: aminopeptidase | H2O + gly-asp-L <=> Glycine + L-Aspartate | cytosol | 3.4.13.18 | (SCE_RS05580 and SCE_RS18115) or (SCE_RS14200 and SCE_RS13215) or SCE_RS11950 or (SCE_RS19310 and SCE_RS15565) or (SCE_RS19310 and SCE_RS15565) | -
rxn12846_c0: Gly-Phe aminopeptidase | H2O + Gly-Phe <=> Glycine + L-Phenylalanine | cytosol | 3.4.11.2 | (SCE_RS05580 and SCE_RS18115) or (SCE_RS14200 and SCE_RS13215) or SCE_RS11950 or (SCE_RS19310 and SCE_RS15565) or (SCE_RS19310 and SCE_RS15565) | -
rxn12641_c0: aminopeptidase | H2O + L-alanylglycine <=> Glycine + L-Alanine | cytosol | 3.4.13.18 | (SCE_RS05580 and SCE_RS18115) or (SCE_RS14200 and SCE_RS13215) or SCE_RS11950 or (SCE_RS19310 and SCE_RS15565) or (SCE_RS19310 and SCE_RS15565) | -
rxn12847_c0: Gly-Try aminopeptidase | H2O + Gly-Tyr <=> Glycine + L-Tyrosine | cytosol | 3.4.11.2 | (SCE_RS05580 and SCE_RS18115) or (SCE_RS14200 and SCE_RS13215) or SCE_RS11950 or (SCE_RS19310 and SCE_RS15565) or (SCE_RS19310 and SCE_RS15565) | -
rxn12646_c0: aminopeptidase | H2O + Gly-Gln <=> Glycine + L-Glutamine | cytosol | 3.4.13.18 | (SCE_RS05580 and SCE_RS18115) or (SCE_RS14200 and SCE_RS13215) or SCE_RS11950 or (SCE_RS19310 and SCE_RS15565) or (SCE_RS19310 and SCE_RS15565) | -
rxn12844_c0: Gly-Cys aminopeptidase | H2O + Gly-Cys <=> Glycine + L-Cysteine | cytosol | 3.4.11.2 | (SCE_RS05580 and SCE_RS18115) or (SCE_RS14200 and SCE_RS13215) or SCE_RS11950 or (SCE_RS19310 and SCE_RS15565) or (SCE_RS19310 and SCE_RS15565) | -
rxn12634_c0: methionyl aminopeptidase | H2O + gly-glu-L <=> L-Glutamate + Glycine | cytosol | - | (SCE_RS05580 and SCE_RS18115) or (SCE_RS14200 and SCE_RS13215) or SCE_RS11950 or (SCE_RS19310 and SCE_RS15565) or (SCE_RS19310 and SCE_RS15565) | -
rxn01210_c0: 10-Formyltetrahydrofolate:L-glutamate ligase (ADP-forming) | ATP + L-Glutamate + 10-Formyltetrahydrofolate => ADP + Phosphate + H+ + 10-Formyl-THF-L-glutamate | cytosol | 6.3.2.12, 6.3.2.17 | SCE_RS29740 | -
rxn12640_c0: methionyl aminopeptidase | H2O + ala-L-glu-L <=> L-Glutamate + L-Alanine | cytosol | - | (SCE_RS05580 and SCE_RS18115) or (SCE_RS14200 and SCE_RS13215) or SCE_RS11950 or (SCE_RS19310 and SCE_RS15565) or (SCE_RS19310 and SCE_RS15565) | -
rxn02339_c0: 4-Hydroxy-L-glutamate:2-oxoglutarate aminotransferase | 2-Oxoglutarate + 4-Hydroxy-L-glutamate <=> L-Glutamate + 4-Hydroxy-2-oxoglutarate | cytosol | 2.6.1.23 | SCE_RS21660 and SCE_RS45380 and SCE_RS05955 and SCE_RS11610 and SCE_RS16525 and SCE_RS06575 and SCE_RS22970 | -
rxn02792_c0: gamma-glutamyltranspeptidase family protein | L-Glutamate + H+ + L-3-Cyanoalanine => H2O + CO2 + gamma-Glutamyl-3-aminopropiononitrile | cytosol | 2.3.2.2 | SCE_RS42455 and SCE_RS06305 and SCE_RS43820 | -
rxn12644_c0: methionyl aminopeptidase | H2O + ala-L-Thr-L <=> L-Alanine + L-Threonine | cytosol | - | (SCE_RS05580 and SCE_RS18115) or (SCE_RS14200 and SCE_RS13215) or SCE_RS11950 or (SCE_RS19310 and SCE_RS15565) or (SCE_RS19310 and SCE_RS15565) | -
rxn12639_c0: aminopeptidase | H2O + Ala-Gln <=> L-Alanine + L-Glutamine | cytosol | 3.4.13.18 | (SCE_RS05580 and SCE_RS18115) or (SCE_RS14200 and SCE_RS13215) or SCE_RS11950 or (SCE_RS19310 and SCE_RS15565) or (SCE_RS19310 and SCE_RS15565) | -
rxn12633_c0: aminopeptidase | H2O + ala-L-asp-L <=> L-Alanine + L-Aspartate | cytosol | 3.4.13.18 | (SCE_RS05580 and SCE_RS18115) or (SCE_RS14200 and SCE_RS13215) or SCE_RS11950 or (SCE_RS19310 and SCE_RS15565) or (SCE_RS19310 and SCE_RS15565) | -
rxn12642_c0: aminopeptidase | H2O + Ala-His <=> L-Alanine + L-Histidine | cytosol | 3.4.13.18 | (SCE_RS05580 and SCE_RS18115) or (SCE_RS14200 and SCE_RS13215) or SCE_RS11950 or (SCE_RS19310 and SCE_RS15565) or (SCE_RS19310 and SCE_RS15565) | -
rxn12636_c0: methionyl aminopeptidase | H2O + H+ + met-L-ala-L <=> L-Alanine + L-Methionine | cytosol | - | (SCE_RS05580 and SCE_RS18115) or (SCE_RS14200 and SCE_RS13215) or SCE_RS11950 or (SCE_RS19310 and SCE_RS15565) or (SCE_RS19310 and SCE_RS15565) | -
rxn12635_c0: aminopeptidase | H2O + Gly-Met <=> Glycine + L-Methionine | cytosol | 3.4.13.18 | (SCE_RS05580 and SCE_RS18115) or (SCE_RS14200 and SCE_RS13215) or SCE_RS11950 or (SCE_RS19310 and SCE_RS15565) or (SCE_RS19310 and SCE_RS15565) | -
rxn12845_c0: Gly-Leu aminopeptidase | H2O + Gly-Leu <=> Glycine + L-Leucine | cytosol | 3.4.11.2 | (SCE_RS05580 and SCE_RS18115) or (SCE_RS14200 and SCE_RS13215) or SCE_RS11950 or (SCE_RS19310 and SCE_RS15565) or (SCE_RS19310 and SCE_RS15565) | -
rxn12645_c0: methionyl aminopeptidase | H2O + gly-asn-L <=> Glycine + L-Asparagine | cytosol | - | (SCE_RS05580 and SCE_RS18115) or (SCE_RS14200 and SCE_RS13215) or SCE_RS11950 or (SCE_RS19310 and SCE_RS15565) or (SCE_RS19310 and SCE_RS15565) | -
rxn04989_c0: L-phenylalanine,tetrahydrobiopterin:oxygen oxidoreductase(4-hydroxylating) | O2 + L-Phenylalanine + Tetrahydrobiopterin => L-Tyrosine + 4a-Hydroxytetrahydrobiopterin | cytosol | 1.14.16.1 | SCE_RS27030 | -
rxn03236_c0: 4a-hydroxytetrahydrobiopterin hydro-lyase | 4a-Hydroxytetrahydrobiopterin <=> H2O + Dihydrobiopterin | cytosol | 4.2.1.96 | SCE_RS08740 | -
rxn10304_c0: isopentadecanoyl-lipoteichoic acid synthesis (n=24), linked, glucose substituted | 24 UDP-glucose + Isopentadecanoyllipoteichoic acid (n=24), linked, unsubstituted <=> 24 UDP + Isopentadecanoyllipoteichoic acid (n=24), linked, glucose substituted | cytosol | 2.4.1.52 | SCE_RS11595 and SCE_RS45685 | -
rxn05432_c0: 14-methyl-trans-pentadec-2-enoyl-ACP:NADP+ oxidoreductase (A-specific) | NADPH + H+ + 14-methyl-trans-pentadec-2-enoyl-ACP => NADP + 14-methyl-pentadecanoyl-ACP | cytosol | 1.3.1.0 | SCE_RS25075 and SCE_RS13405 and SCE_RS45155 and SCE_RS49610 | -
rxn05424_c0: 10-methyl-trans-undec-2-enoyl-ACP:NADP+ oxidoreductase (A-specific) | NADPH + H+ + 10-methyl-trans-undec-2-enoyl-ACP => NADP + 10-methyl-undecanoyl-ACP | cytosol | 1.3.1.0 | SCE_RS25075 and SCE_RS13405 and SCE_RS45155 and SCE_RS49610 | -
rxn05425_c0: 10-methyl-undecanoyl-ACP:malonyl-[acyl-carrier-protein] C-acyltransferase (decarboxylating) | Malonyl-acyl-carrierprotein- + 10-methyl-undecanoyl-ACP => CO2 + ACP + 12-methyl-3-oxo-tridecanoyl-ACP | cytosol | 2.3.1.0 | SCE_RS06315 and SCE_RS12925 and SCE_RS44875 and SCE_RS41210 and SCE_RS13355 and SCE_RS19570 and SCE_RS30435 and SCE_RS25945 and SCE_RS19550 | -
rxn05426_c0: 12-methyl-3-oxo-tridecanoyl-ACP:NADP+ oxidoreductase | NADPH + H+ + 12-methyl-3-oxo-tridecanoyl-ACP <=> NADP + 12-methyl-3-hydroxy-tridecanoyl-ACP | cytosol | 1.1.1.0 | SCE_RS29745 and SCE_RS38430 and SCE_RS05175 and SCE_RS19560 and SCE_RS17180 and SCE_RS08480 and SCE_RS31890 and SCE_RS27215 and SCE_RS47550 and SCE_RS18775 | -
rxn10060_c0: NAD kinase (dTTP) | NAD + TTP <=> NADP + H+ + dTDP | cytosol | 2.7.1.23 | SCE_RS42405 | -
rxn10307_c0: palmitoyl-lipoteichoic acid synthesis (n=24), linked, N-acetylglucosamine substituted | 24 UDP-N-acetylglucosamine + Palmitoyllipoteichoic acid (n=24), linked, unsubstituted <=> 24 UDP + Palmitoyllipoteichoic acid (n=24), linked, N-acetyl-D-glucosamine | cytosol | 2.7.8.- | SCE_RS37515 and SCE_RS36620 | -
rxn12638_c0: methionyl aminopeptidase | H2O + gly-pro-L => Glycine + L-Proline | cytosol | - | (SCE_RS05580 and SCE_RS18115) or (SCE_RS14200 and SCE_RS13215) or SCE_RS11950 or (SCE_RS19310 and SCE_RS15565) or (SCE_RS19310 and SCE_RS15565) | -
rxn02268_c0: (S)-2-methylbutanoyl-CoA:oxygen 2,3-oxidoreductase | O2 + 2 2-Methylbutyryl-CoA => 2 H2O + 2 Tiglyl-CoA | cytosol | 1.3.99.2 | (SCE_RS06080 and SCE_RS45100 and SCE_RS39070) or (SCE_RS14635 and SCE_RS08350) | -
rxn05248_c0: FACOAL150(anteiso) | ATP + CoA + fa4 => PPi + AMP + fa4coa | cytosol | 6.2.1.3 | SCE_RS41025 and SCE_RS43360 and SCE_RS44560 and SCE_RS39145 and SCE_RS36175 and SCE_RS19610 and SCE_RS42135 and SCE_RS30070 and SCE_RS07590 and SCE_RS04730 and SCE_RS27055 | -
rxn05420_c0: 8-methyl-trans-non-2-enoyl-ACP:NADP+ oxidoreductase (A-specific) | NADPH + H+ + 8-methyl-trans-non-2-enoyl-ACP => NADP + 8-methyl-nonanoyl-ACP | cytosol | 1.3.1.0 | SCE_RS25075 and SCE_RS13405 and SCE_RS45155 and SCE_RS49610 | -
rxn05421_c0: 8-methyl-nonanoyl-ACP:malonyl-[acyl-carrier-protein] C-acyltransferase (decarboxylating) | Malonyl-acyl-carrierprotein- + 8-methyl-nonanoyl-ACP => CO2 + ACP + 10-methyl-3-oxo-undecanoyl-ACP | cytosol | 2.3.1.0 | SCE_RS06315 and SCE_RS44875 and SCE_RS12925 and SCE_RS13355 and SCE_RS19570 and SCE_RS41210 and SCE_RS30435 and SCE_RS25945 and SCE_RS19550 | -
rxn05422_c0: 10-methyl-3-oxo-undecanoyl-ACP:NADP+ oxidoreductase | NADPH + H+ + 10-methyl-3-oxo-undecanoyl-ACP <=> NADP + 10-methyl-3-hydroxy-undecanoyl-ACP | cytosol | 1.1.1.0 | SCE_RS29745 and SCE_RS38430 and SCE_RS05175 and SCE_RS19560 and SCE_RS17180 and SCE_RS08480 and SCE_RS31890 and SCE_RS27215 and SCE_RS47550 and SCE_RS18775 | -
rxn05938_c0: pyruvate ferredoxin oxidoreductase | CO2 + Acetyl-CoA + H+ + Reducedferredoxin <=> CoA + Pyruvate + Oxidizedferredoxin | cytosol | 1.2.7.1 | SCE_RS23005 | -
rxn02185_c0: 2-Acetolactate pyruvate-lyase (carboxylating) | TPP + ALCTT <=> Pyruvate + 2-Hydroxyethyl-ThPP | cytosol | 2.2.1.6 | SCE_RS19120 and SCE_RS19115 | -
rxn01151_c0: 3-deoxy-D-manno-octulosonate D-arabinose-lyase (pyruvate-forming) | Pyruvate + D-Arabinose => KDO | cytosol | 4.1.2.23 | - | -
rxn03194_c0: (S)-2-Aceto-2-hydroxybutanoate pyruvate-lyase (carboxylating) | 2-Oxobutyrate + 2-Hydroxyethyl-ThPP <=> TPP + 2-Aceto-2-hydroxybutanoate | cytosol | 2.2.1.6 | SCE_RS19120 and SCE_RS19115 | -
rxn05416_c0: 6-methyl-trans-hept-2-enoyl-ACP:NADP+ oxidoreductase (A-specific) | NADPH + H+ + 6-methyl-trans-hept-2-enoyl-ACP => NADP + 6-methyl-heptanoyl-ACP | cytosol | 1.3.1.0 | SCE_RS25075 and SCE_RS13405 and SCE_RS45155 and SCE_RS49610 | -
rxn05417_c0: 6-methyl-heptanoyl-ACP:malonyl-[acyl-carrier-protein] C-acyltransferase (decarboxylating) | Malonyl-acyl-carrierprotein- + 6-methyl-heptanoyl-ACP => CO2 + ACP + 8-methyl-3-oxo-nonanoyl-ACP | cytosol | 2.3.1.0 | SCE_RS06315 and SCE_RS44875 and SCE_RS12925 and SCE_RS13355 and SCE_RS41210 and SCE_RS19570 and SCE_RS30435 and SCE_RS25945 and SCE_RS19550 | -
rxn05418_c0: 8-methyl-3-oxo-nonanoyl-ACP:NADP+ oxidoreductase | NADPH + H+ + 8-methyl-3-oxo-nonanoyl-ACP <=> NADP + 8-methyl-3-hydroxy-nonanoyl-ACP | cytosol | 1.1.1.0 | SCE_RS29745 and SCE_RS05175 and SCE_RS38430 and SCE_RS19560 and SCE_RS17180 and SCE_RS08480 and SCE_RS31890 and SCE_RS27215 and SCE_RS47550 and SCE_RS18775 | -
rxn10314_c0: anteisopentadecanoyl-lipoteichoic acid synthesis (n=24), linked, N-acetylglucosamine substituted | 24 UDP-N-acetylglucosamine + Anteisopentadecanoyllipoteichoic acid (n=24), linked, unsubstituted <=> 24 UDP + Anteisopentadecanoyllipoteichoic acid (n=24), linked, N-acetyl-D-glucosamine | cytosol | 2.7.8.- | SCE_RS37515 and SCE_RS36620 | -
rxn05229_c0: NCAIR synthetase and NCAIR mutase | ATP + H2CO3 + AIR => ADP + Phosphate + H+ + 5'-Phosphoribosyl-4-carboxy-5-aminoimidazole | cytosol | - | SCE_RS09315 and SCE_RS09320 | -
rxn10067_c0: FMN-dependent monooxygenase (hexanesulfonate) | O2 + FMNH2 + hexanesulfonate => H2O + FMN + H+ + Sulfite + hexanal | cytosol | - | SCE_RS25240 | -
rxn09997_c0: 4-amino-5-hydroxymethyl-2-methylpyrimidine synthetase | H2O + AIR <=> 0.5 O2 + Phosphate + H+ + Glycolaldehyde + Toxopyrimidine | cytosol | - | SCE_RS21835 | -
rxn06673_c0: Acetyl-CoA:carbon-dioxide ligase (ADP-forming) | Acetyl-CoA + Carboxybiotin-carboxyl-carrier protein => Malonyl-CoA + Holo-[carboxylase] | cytosol | 6.4.1.2 | SCE_RS39015 and SCE_RS29735 and SCE_RS09185 | -
rxn09562_c0: guanylate kinase (GMP:dATP) | H+ + dATP + GMP <=> GDP + dADP | cytosol | - | SCE_RS19275 | -
rxn13784_c0: RNA transcription | => RNA transcription | cytosol | - | SCE_RS00980 and SCE_RS22760 and SCE_RS49710 and SCE_RS30645 and SCE_RS08745 and SCE_RS40625 and SCE_RS12905 and SCE_RS29805 and SCE_RS22820 and SCE_RS05690 and SCE_RS02165 and SCE_RS22765 and SCE_RS02160 | -
rxn10302_c0: anteisoheptadecanoyl-lipoteichoic acid synthesis (n=24), linked, glucose substituted | 24 UDP-glucose + Anteisoheptadecanoyllipoteichoic acid (n=24), linked, unsubstituted <=> 24 UDP + Anteisoheptadecanoyllipoteichoic acid (n=24), linked, glucose substituted | cytosol | 2.4.1.52 | SCE_RS11595 and SCE_RS45685 | -
rxn00058_c0: Ferrocytochrome-c:oxygen oxidoreductase | O2 + 4 H+ + 4 Cytochrome c2+ <=> 2 H2O + 4 Cytochrome c3+ | cytosol | 1.7.2.1, 1.9.3.1 | (SCE_RS23215 and SCE_RS38890) or (SCE_RS23220 and SCE_RS38895) or SCE_RS38905 or (SCE_RS23225 and SCE_RS38900) | -
rxn00082_c0: N-(omega)-Hydroxyarginine,NADPH:oxygen oxidoreductase | NADPH + O2 + 2 N-(omega)-Hydroxyarginine <=> NADP + 5 H+ + 2 Citrulline + 2 NO | cytosol | 1.14.13.39 | SCE_RS50505 | -
rxn11932_c0: Nitrous-oxide:(acceptor) oxidoreductase (NO-forming) | Quinol + 2 NO <=> H2O + Chinone + Nitrous oxide | cytosol | 1.7.99.7 | SCE_RS16815 and SCE_RS44000 | -
rxn05735_c0: aldehyde dehydrogenase (aminoacetaldehyde, NAD) | H2O + NAD + Aminoacetaldehyde => NADH + Glycine + 2 H+ | cytosol | - | SCE_RS25695 and SCE_RS28030 and SCE_RS33205 and SCE_RS15325 and SCE_RS25690 and SCE_RS11110 | -
rxn12643_c0: aminopeptidase | H2O + Ala-Leu => L-Alanine + L-Leucine | cytosol | 3.4.13.18 | (SCE_RS05580 and SCE_RS18115) or (SCE_RS14200 and SCE_RS13215) or SCE_RS11950 or (SCE_RS19310 and SCE_RS15565) or (SCE_RS19310 and SCE_RS15565) | -
rxn10299_c0: myristoyl-lipoteichoic acid synthesis (n=24), linked, glucose substituted | 24 UDP-glucose + Myristoyllipoteichoic acid (n=24), linked, unsubstituted <=> 24 UDP + Myristoyllipoteichoic acid (n=24), linked, glucose substituted | cytosol | 2.4.1.52 | SCE_RS11595 and SCE_RS45685 | -
rxn05251_c0: FACOAL170(anteiso) | ATP + CoA + fa12 => PPi + AMP + fa12coa | cytosol | 6.2.1.3 | SCE_RS41025 and SCE_RS43360 and SCE_RS44560 and SCE_RS39145 and SCE_RS36175 and SCE_RS19610 and SCE_RS42135 and SCE_RS07590 and SCE_RS30070 and SCE_RS04730 and SCE_RS27055 | -
rxn13782_c0: Protein biosynthesis | => Protein biosynthesis | cytosol | - | SCE_RS23310 and SCE_RS08995 and SCE_RS40640 and SCE_RS39240 and SCE_RS16280 and SCE_RS23325 and SCE_RS40715 and SCE_RS02675 and SCE_RS04435 and SCE_RS04395 and SCE_RS04400 and SCE_RS42235 and SCE_RS21990 and SCE_RS40680 and SCE_RS40665 and SCE_RS02340 and SCE_RS40355 and SCE_RS08420 and SCE_RS10200 and SCE_RS19575 and SCE_RS41115 and SCE_RS16050 and SCE_RS22735 and SCE_RS40725 and SCE_RS21995 and SCE_RS52550 and SCE_RS12910 and SCE_RS41670 and SCE_RS40690 and SCE_RS25685 and SCE_RS37355 and SCE_RS26305 and SCE_RS48925 and SCE_RS12890 and SCE_RS40720 and SCE_RS02150 and SCE_RS09010 and SCE_RS44460 and SCE_RS40695 and SCE_RS02120 and SCE_RS30825 and SCE_RS21765 and SCE_RS40705 and SCE_RS04415 and SCE_RS46235 and SCE_RS35590 and SCE_RS37120 and SCE_RS40635 and SCE_RS17370 and SCE_RS26350 and SCE_RS40700 and SCE_RS40670 and SCE_RS03235 and SCE_RS04425 and SCE_RS42720 and SCE_RS37870 and SCE_RS40645 and SCE_RS30410 and SCE_RS42365 and SCE_RS37115 and SCE_RS40730 and SCE_RS02775 and SCE_RS40630 and SCE_RS04420 and SCE_RS40620 and SCE_RS12335 and SCE_RS40710 and SCE_RS02145 and SCE_RS40555 and SCE_RS00645 and SCE_RS40550 and SCE_RS15850 and SCE_RS37915 and SCE_RS22780 and SCE_RS03020 and SCE_RS37990 and SCE_RS04430 and SCE_RS37910 and SCE_RS40685 and SCE_RS17375 and SCE_RS35580 and SCE_RS40675 and SCE_RS35585 and SCE_RS52370 and SCE_RS02155 | -
rxn05463_c0: Octodecanoyl-ACP:NADP+ oxidoreductase (A-specific) | NADPH + H+ + trans-Octodec-2-enoyl-ACP => NADP + Octodecanoyl-ACP | cytosol | 1.3.1.0 | SCE_RS25075 and SCE_RS45155 and SCE_RS13405 and SCE_RS49610 | -
rxn05412_c0: 4-methyl-trans-pent-2-enoyl-ACP:NADP+ oxidoreductase (A-specific) | NADPH + H+ + 4-methyl-trans-pent-2-enoyl-ACP => NADP + 4-methyl-pentanoyl-ACP | cytosol | 1.3.1.0 | SCE_RS25075 and SCE_RS13405 and SCE_RS45155 and SCE_RS49610 | -
rxn05413_c0: 4-methyl-pentanoyl-ACP:malonyl-[acyl-carrier-protein] C-acyltransferase (decarboxylating) | Malonyl-acyl-carrierprotein- + 4-methyl-pentanoyl-ACP => CO2 + ACP + 6-methyl-3-oxo-heptanoyl-ACP | cytosol | 2.3.1.0 | SCE_RS06315 and SCE_RS44875 and SCE_RS12925 and SCE_RS13355 and SCE_RS19570 and SCE_RS41210 and SCE_RS30435 and SCE_RS25945 and SCE_RS19550 | -
rxn05414_c0: 6-methyl-3-oxo-heptanoyl-ACP:NADP+ oxidoreductase | NADPH + H+ + 6-methyl-3-oxo-heptanoyl-ACP <=> NADP + 6-methyl-3-hydroxy-heptanoyl-ACP | cytosol | 1.1.1.0 | SCE_RS29745 and SCE_RS19560 and SCE_RS38430 and SCE_RS05175 and SCE_RS31890 and SCE_RS08480 and SCE_RS17180 and SCE_RS27215 and SCE_RS47550 and SCE_RS18775 | -
rxn05428_c0: 12-methyl-trans-tridec-2-enoyl-ACP:NADP+ oxidoreductase (A-specific) | NADPH + H+ + 12-methyl-trans-tridec-2-enoyl-ACP => NADP + 12-methyl-tridecanoyl-ACP | cytosol | 1.3.1.0 | SCE_RS25075 and SCE_RS13405 and SCE_RS45155 and SCE_RS49610 | -
rxn05429_c0: 12-methyl-tridecanoyl-ACP:malonyl-[acyl-carrier-protein] C-acyltransferase (decarboxylating) | Malonyl-acyl-carrierprotein- + 12-methyl-tridecanoyl-ACP => CO2 + ACP + 14-methyl-3-oxo-pentadecanoyl-ACP | cytosol | 2.3.1.0 | SCE_RS06315 and SCE_RS12925 and SCE_RS44875 and SCE_RS41210 and SCE_RS13355 and SCE_RS19570 and SCE_RS30435 and SCE_RS25945 and SCE_RS19550 | -
rxn05430_c0: 14-methyl-3-oxo-pentadecanoyl-ACP:NADP+ oxidoreductase | NADPH + H+ + 14-methyl-3-oxo-pentadecanoyl-ACP <=> NADP + 14-methyl-3-hydroxy-pentadecanoyl-ACP | cytosol | 1.1.1.0 | SCE_RS29745 and SCE_RS38430 and SCE_RS05175 and SCE_RS19560 and SCE_RS17180 and SCE_RS31890 and SCE_RS08480 and SCE_RS27215 and SCE_RS47550 and SCE_RS18775 | -
rxn00137_c0: Adenosine 3',5'-bisphosphate 3'-phosphohydrolase | H2O + Adenosine 3-5-bisphosphate => Phosphate + AMP | cytosol | 3.1.3.7 | SCE_RS03510 | -
rxn10193_c0: Poly(glycerol-phosphate) alpha-glucosyltransferase | 45 UDP-glucose + Prenol-45n teichoic acid <=> 45 UDP + Prenol-45n teichoic acid-glucose substituted | cytosol | 2.4.1.52 | SCE_RS11595 and SCE_RS45685 | -
rxn08470_c0: FMNH2-dependent monooxygenase (butanesulfonate) | O2 + FMNH2 + butanesulfonate => H2O + FMN + H+ + Sulfite + Butanal | cytosol | 1.14.14.5 | SCE_RS25240 | -
rxn10012_c0: acyl-CoA dehydrogenase (decanoyl-CoA) | NADH + H+ + (2E)-Decenoyl-CoA => NAD + Decanoyl-CoA | cytosol | - | SCE_RS06080 and SCE_RS45100 and SCE_RS39070 | -
rxn10305_c0: anteisopentadecanoyl-lipoteichoic acid synthesis (n=24), linked, glucose substituted | 24 UDP-glucose + Anteisopentadecanoyllipoteichoic acid (n=24), linked, unsubstituted <=> 24 UDP + Anteisopentadecanoyllipoteichoic acid (n=24), linked, glucose substituted | cytosol | 2.4.1.52 | SCE_RS11595 and SCE_RS45685 | -
rxn09996_c0: teichuronic acid (n=45), unlinked, GalNAc-GlcA repeated | 45 UDPglucuronate + 45 UDP-N-acetyl-D-galactosamine <=> 45 UDP + 45 UMP + teichuronic acid (GlcA + GalNac, 45 repeating unit) | cytosol | - | SCE_RS09005 and SCE_RS18330 | -
rxn02187_c0: 2-Acetolactate methylmutase | ALCTT <=> 2-Oxo-3-hydroxyisovalerate | cytosol | 5.4.99.3 | SCE_RS19125 | -
rxn05460_c0: 3-Oxooctodecanoyl-ACP:malonyl-[acyl-carrier-protein] C-acyltransferase (decarboxylating) | hexadecanoyl-acp + Malonyl-acyl-carrierprotein- => CO2 + ACP + 3-Oxooctodecanoyl-ACP | cytosol | 2.3.1.0 | SCE_RS06315 and SCE_RS44875 and SCE_RS12925 and SCE_RS13355 and SCE_RS41210 and SCE_RS19570 and SCE_RS30435 and SCE_RS25945 and SCE_RS19550 | -
rxn05461_c0: 3-Hydroxyoctodecanoyl-ACP:NADP+ oxidoreductase | NADPH + H+ + 3-Oxooctodecanoyl-ACP <=> NADP + 3-Hydroxyoctodecanoyl-ACP | cytosol | 1.1.1.0 | SCE_RS29745 and SCE_RS19560 and SCE_RS38430 and SCE_RS05175 and SCE_RS17180 and SCE_RS31890 and SCE_RS08480 and SCE_RS27215 and SCE_RS47550 and SCE_RS18775 | -
rxn10313_c0: isopentadecanoyl-lipoteichoic acid synthesis (n=24), linked, N-acetylglucosamine substituted | 24 UDP-N-acetylglucosamine + Isopentadecanoyllipoteichoic acid (n=24), linked, unsubstituted <=> 24 UDP + Isopentadecanoyllipoteichoic acid (n=24), linked, N-acetyl-D-glucosamine | cytosol | 2.7.8.- | SCE_RS37515 and SCE_RS36620 | -
rxn04132_c0: rxn04132 | H2O + 5-Hydroxyisourate => CO2 + H+ + (R)-Allantoin | cytosol | - | - | -
rxn00559_c0: D-mannose-6-phosphate aldose-ketose-isomerase | D-mannose-6-phosphate <=> D-fructose-6-phosphate | cytosol | 5.3.1.8 | SCE_RS26655 and SCE_RS24125 and SCE_RS27875 | -
rxn00547_c0: ATP:D-fructose 6-phosphotransferase | ATP + D-Fructose <=> ADP + H+ + D-fructose-6-phosphate | cytosol | 2.7.1.1, 2.7.1.4 | SCE_RS45225 | -
rxn00551_c0: diphosphate:D-fructose-6-phosphate 1-phosphotransferase | PPi + D-fructose-6-phosphate <=> Phosphate + H+ + D-fructose-1,6-bisphosphate | cytosol | 2.7.1.90 | SCE_RS11585 | -
rxn00558_c0: D-glucose-6-phosphate aldose-ketose-isomerase | D-glucose-6-phosphate <=> D-fructose-6-phosphate | cytosol | 5.3.1.9 | SCE_RS29125 | -
rxn10310_c0: isoheptadecanoyl-lipoteichoic acid synthesis (n=24), linked, N-acetylglucosamine substituted | 24 UDP-N-acetylglucosamine + Isoheptadecanoyllipoteichoic acid (n=24), linked, unsubstituted <=> 24 UDP + Isoheptadecanoyllipoteichoic acid (n=24), linked, N-acetyl-D-glucosamine | cytosol | 2.7.8.- | SCE_RS37515 and SCE_RS36620 | -
rxn05247_c0: FACOAL140(ISO) | ATP + CoA + fa1 => PPi + AMP + fa1coa | cytosol | 6.2.1.3 | SCE_RS41025 and SCE_RS43360 and SCE_RS44560 and SCE_RS39145 and SCE_RS36175 and SCE_RS30070 and SCE_RS42135 and SCE_RS07590 and SCE_RS19610 and SCE_RS04730 and SCE_RS27055 | -
rxn10303_c0: isotetradecanoyl-lipoteichoic acid synthesis (n=24), linked, glucose substituted | 24 UDP-glucose + Isotetradecanoyllipoteichoic acid (n=24), linked, unsubstituted <=> 24 UDP + Isotetradecanoyllipoteichoic acid (n=24), linked, glucose substituted | cytosol | 2.4.1.52 | SCE_RS11595 and SCE_RS45685 | -
rxn09978_c0: beta-glucosidase (methyl-alpha-D-glucoside) | H2O + alpha-Methyl-D-glucoside <=> D-Glucose + Methanol | cytosol | 3.2.1.21 | SCE_RS22080 and SCE_RS21565 and SCE_RS35375 and SCE_RS39255 and SCE_RS17690 | -
rxn00223_c0: D-glucose aldose-ketose-isomerase | D-Glucose <=> D-Fructose | cytosol | 5.3.1.5 | SCE_RS27845 | -
rxn09979_c0: beta-glucosidase | H2O + beta-Methylglucoside <=> D-Glucose + Methanol | cytosol | 3.2.1.21 | SCE_RS22080 and SCE_RS21565 and SCE_RS35375 and SCE_RS39255 and SCE_RS17690 | -
rxn00743_c0: Glycerone phosphate phosphohydrolase (alkaline optimum) | H2O + Glycerone-phosphate => Phosphate + Glycerone | cytosol | 3.1.3.1, 3.1.3.2 | SCE_RS26585 | -
rxn10202_c0: glycerol-3-phosphate: acyl-coa acyltransferase (16:0) | H+ + Glycerol-3-phosphate + Palmitoyl-CoA => CoA + 1-hexadecanoyl-sn-glycerol 3-phosphate | cytosol | 2.3.1.15 | SCE_RS40940 or SCE_RS28240 | -
rxn10211_c0: palmitoyl-1-acylglycerol-3-phosphate O-acyltransferase | Palmitoyl-CoA + 1-hexadecanoyl-sn-glycerol 3-phosphate => CoA + 1,2-dihexadecanoyl-sn-glycerol 3-phosphate | cytosol | 2.3.1.51 | SCE_RS17555 and SCE_RS21885 and SCE_RS22395 | -
rxn05252_c0: FACOAL170(ISO) | ATP + CoA + fa11 => PPi + AMP + fa11coa | cytosol | 6.2.1.3 | SCE_RS41025 and SCE_RS43360 and SCE_RS44560 and SCE_RS39145 and SCE_RS36175 and SCE_RS19610 and SCE_RS42135 and SCE_RS30070 and SCE_RS07590 and SCE_RS04730 and SCE_RS27055 | -
rxn10306_c0: isohexadecanoyl-lipoteichoic acid synthesis (n=24), linked, glucose substituted | 24 UDP-glucose + Isohexadecanoyllipoteichoic acid (n=24), linked, unsubstituted <=> 24 UDP + Isohexadecanoyllipoteichoic acid (n=24), linked, glucose substituted | cytosol | 2.4.1.52 | SCE_RS11595 and SCE_RS45685 | -
rxn10301_c0: isoheptadecanoyl-lipoteichoic acid synthesis (n=24), linked, glucose substituted | 24 UDP-glucose + Isoheptadecanoyllipoteichoic acid (n=24), linked, unsubstituted <=> 24 UDP + Isoheptadecanoyllipoteichoic acid (n=24), linked, glucose substituted | cytosol | 2.4.1.52 | SCE_RS11595 and SCE_RS45685 | -
rxn10309_c0: stearoyl-lipoteichoic acid synthesis (n=24), linked, N-acetylglucosamine substituted | 24 UDP-N-acetylglucosamine + Stearoyllipoteichoic acid (n=24), linked, unsubstituted <=> 24 UDP + Stearoyllipoteichoic acid (n=24), linked, N-acetyl-D-glucosamine | cytosol | 2.7.8.- | SCE_RS37515 and SCE_RS36620 | -
rxn05249_c0: FACOAL150(ISO) | ATP + CoA + fa3 => PPi + AMP + fa3coa | cytosol | 6.2.1.3 | SCE_RS41025 and SCE_RS43360 and SCE_RS44560 and SCE_RS39145 and SCE_RS36175 and SCE_RS30070 and SCE_RS42135 and SCE_RS07590 and SCE_RS19610 and SCE_RS04730 and SCE_RS27055 | -
rxn01241_c0: Dihydrolipoamide:NAD+ oxidoreductase | NAD + Dihydrolipoamide <=> NADH + H+ + Lipoamide | cytosol | 1.8.1.4 | SCE_RS40960 | -
rxn10315_c0: isohexadecanoyl-lipoteichoic acid synthesis (n=24), linked, N-acetylglucosamine substituted | 24 UDP-N-acetylglucosamine + Isohexadecanoyllipoteichoic acid (n=24), linked, unsubstituted <=> 24 UDP + Isohexadecanoyllipoteichoic acid (n=24), linked, N-acetyl-D-glucosamine | cytosol | 2.7.8.- | SCE_RS37515 and SCE_RS36620 | -
rxn05740_c0: 1,4-alpha-glucan-branching enzyme | Phosphate + Glycogen <=> Glucose-1-phosphate + glycogen(n-1) | cytosol | - | SCE_RS22525 | -
rxn10013_c0: acyl-CoA dehydrogenase (dodecanoyl-CoA) | NADH + H+ + (2E)-Dodecenoyl-CoA => NAD + Lauroyl-CoA | cytosol | - | SCE_RS06080 and SCE_RS45100 and SCE_RS39070 | -
rxn04133_c0: rxn04133 | H2O + 5-Hydroxyisourate => CO2 + H+ + Allantoin | cytosol | - | - | -
rxn01748_c0: Allantoin amidohydrolase | H2O + Allantoin <=> Allantoate | cytosol | 3.5.2.5 | SCE_RS30185 | -
rxn00231_c0: Acetamide amidohydrolase | H2O + Acetamide => NH3 + Acetate | cytosol | 3.5.1.4 | SCE_RS46860 and SCE_RS22855 | -
rxn10300_c0: stearoyl-lipoteichoic acid synthesis (n=24), linked, glucose substituted | 24 UDP-glucose + Stearoyllipoteichoic acid (n=24), linked, unsubstituted <=> 24 UDP + Stearoyllipoteichoic acid (n=24), linked, glucose substituted | cytosol | 2.4.1.52 | SCE_RS11595 and SCE_RS45685 | -
rxn10308_c0: myristoyl-lipoteichoic acid synthesis (n=24), linked, N-acetylglucosamine substituted | 24 UDP-N-acetylglucosamine + Myristoyllipoteichoic acid (n=24), linked, unsubstituted <=> 24 UDP + Myristoyllipoteichoic acid (n=24), linked, N-acetyl-D-glucosamine | cytosol | 2.7.8.- | SCE_RS37515 and SCE_RS36620 | -
rxn06526_c0: protein-dithiol:NADP+ oxidoreductase | NADP + Protein dithiol <=> NADPH + H+ + Protein disulfide | cytosol | 1.8.1.8 | SCE_RS35540 | -
rxn01923_c0: 2-Methylpropanoyl-CoA:oxygen 2,3-oxidoreductase | O2 + 2 Isobutyryl-CoA => 2 H2O + 2 Methacrylyl-CoA | cytosol | 1.3.99.2 | SCE_RS14635 and SCE_RS08350 | -
rxn10312_c0: isotetradecanoyl-lipoteichoic acid synthesis (n=24), linked, N-acetylglucosamine substituted | 24 UDP-N-acetylglucosamine + Isotetradecanoyllipoteichoic acid (n=24), linked, unsubstituted <=> 24 UDP + Isotetradecanoyllipoteichoic acid (n=24), linked, N-acetyl-D-glucosamine | cytosol | 2.7.8.- | SCE_RS37515 and SCE_RS36620 | -
rxn12225_c0: 2-octaprenylphenol hydroxylase | O2 + 2 2-Octaprenylphenol => 2 2-Octaprenyl-6-hydroxyphenol | cytosol | - | - | -
rxn12224_c0: 2-octaprenyl-6-methoxyphenol hydroxylase | O2 + 2-Octaprenyl-6-methoxyphenol => H2O + 2-Octaprenyl-6-methoxy-1,4-benzoquinone | cytosol | - | - | -
rxn07438_c0: peptide-methionine:thioredoxin-disulfide S-oxidoreductase | H2O + trdox + Peptide-L-methionine <=> trdrd + Peptide-L-methionine (R)-S-oxide | cytosol | 1.8.4.12 | SCE_RS52385 and SCE_RS27665 | -
rxn09296_c0: hydrogen peroxide reductase (thioredoxin) | H2O2 + trdrd => 2 H2O + trdox | cytosol | 1.11.1.- | SCE_RS10445 and SCE_RS29540 and SCE_RS11980 and SCE_RS14035 and SCE_RS37650 and SCE_RS12095 and SCE_RS37060 and SCE_RS42620 and SCE_RS31860 | -